Glycerolipid metabolism in an organism or community that the file does not name (part 2 of 3)
Subsystem of tarmodelcandida (hongzhonglu/AlphaGEM), a genome-scale metabolic model of an organism or community that the file does not name. It holds 325 reactions and 23 genes.

- diglyceride (1-16:0, 2-18:1) + phosphatidylcholine (1-18:1, 2-16:1) <-> triglyceride (1-16:0, 2-18:1, 3-16:1) + 1-acylglycerophosphocholine (18:1) in the erm. PC (1-18:1, 2-16:1) diacylglycerol (1-16:0, 2-18:1) acyltransferase, ER membrane (EC 2.3.1.158), encoded by A0A1D8PCB0. PMID 22345606.
- diglyceride (1-16:0, 2-18:1) + phosphatidylcholine (1-18:1, 2-18:1) <-> triglyceride (1-16:0, 2-18:1, 3-18:1) + 1-acylglycerophosphocholine (18:1) in the erm. PC (1-18:1, 2-18:1) diacylglycerol (1-16:0, 2-18:1) acyltransferase, ER membrane (EC 2.3.1.158), encoded by A0A1D8PCB0. PMID 22345606.
- diglyceride (1-16:0, 2-18:1) + phosphatidylethanolamine (1-16:0, 2-18:1) <-> triglyceride (1-16:0, 2-18:1, 3-18:1) + 1-acylglycerophosphoethanolamine (16:0) in the erm. PE (1-16:0, 2-18:1) diacylglycerol (1-16:0, 2-18:1) acyltransferase, ER membrane (EC 2.3.1.158), encoded by A0A1D8PCB0. PMID 22345606.
- diglyceride (1-16:0, 2-18:1) + phosphatidylethanolamine (1-16:1, 2-18:1) <-> triglyceride (1-16:0, 2-18:1, 3-18:1) + 1-acylglycerophosphoethanolamine (16:1) in the erm. PE (1-16:1, 2-18:1) diacylglycerol (1-16:0, 2-18:1) acyltransferase, ER membrane (EC 2.3.1.158), encoded by A0A1D8PCB0. PMID 22345606.
- diglyceride (1-16:0, 2-18:1) + phosphatidylethanolamine (1-18:0, 2-18:1) <-> triglyceride (1-16:0, 2-18:1, 3-18:1) + 1-acylglycerophosphoethanolamine (18:0) in the erm. PE (1-18:0, 2-18:1) diacylglycerol (1-16:0, 2-18:1) acyltransferase, ER membrane (EC 2.3.1.158), encoded by A0A1D8PCB0. PMID 22345606.
- diglyceride (1-16:0, 2-18:1) + phosphatidylethanolamine (1-18:1, 2-18:1) <-> triglyceride (1-16:0, 2-18:1, 3-18:1) + 1-acylglycerophosphoethanolamine (18:1) in the erm. PE (1-18:1, 2-18:1) diacylglycerol (1-16:0, 2-18:1) acyltransferase, ER membrane (EC 2.3.1.158), encoded by A0A1D8PCB0. PMID 22345606.
- diglyceride (1-16:0, 2-18:1) + phosphatidylcholine (1-16:0, 2-18:1) <-> triglyceride (1-16:0, 2-18:1, 3-18:1) + 1-acylglycerophosphocholine (16:0) in the erm. PC (1-16:0, 2-18:1) diacylglycerol (1-16:0, 2-18:1) acyltransferase, ER membrane (EC 2.3.1.158), encoded by A0A1D8PCB0. PMID 22345606.
- diglyceride (1-16:0, 2-18:1) + phosphatidylcholine (1-16:1, 2-18:1) <-> triglyceride (1-16:0, 2-18:1, 3-18:1) + 1-acylglycerophosphocholine (16:1) in the erm. PC (1-16:1, 2-18:1) diacylglycerol (1-16:0, 2-18:1) acyltransferase, ER membrane (EC 2.3.1.158), encoded by A0A1D8PCB0. PMID 22345606.
- diglyceride (1-16:0, 2-18:1) + phosphatidylcholine (1-18:0, 2-18:1) <-> triglyceride (1-16:0, 2-18:1, 3-18:1) + 1-acylglycerophosphocholine (18:0) in the erm. PC (1-18:0, 2-18:1) diacylglycerol (1-16:0, 2-18:1) acyltransferase, ER membrane (EC 2.3.1.158), encoded by A0A1D8PCB0. PMID 22345606.
- diglyceride (1-16:1, 2-18:1) + phosphatidylcholine (1-18:0, 2-16:1) <-> triglyceride (1-16:1, 2-18:1, 3-16:1) + 1-acylglycerophosphocholine (18:0) in the erm. PC (1-18:0, 2-16:1) diacylglycerol (1-16:1, 2-18:1) acyltransferase, ER membrane (EC 2.3.1.158), encoded by A0A1D8PCB0. PMID 22345606.
- diglyceride (1-16:1, 2-18:1) + phosphatidylethanolamine (1-16:0, 2-16:1) <-> triglyceride (1-16:1, 2-18:1, 3-16:1) + 1-acylglycerophosphoethanolamine (16:0) in the erm. PE (1-16:0, 2-16:1) diacylglycerol (1-16:1, 2-18:1) acyltransferase, ER membrane (EC 2.3.1.158), encoded by A0A1D8PCB0. PMID 22345606.
- diglyceride (1-16:1, 2-18:1) + phosphatidylethanolamine (1-16:1, 2-16:1) <-> triglyceride (1-16:1, 2-18:1, 3-16:1) + 1-acylglycerophosphoethanolamine (16:1) in the erm. PE (1-16:1, 2-16:1) diacylglycerol (1-16:1, 2-18:1) acyltransferase, ER membrane (EC 2.3.1.158), encoded by A0A1D8PCB0. PMID 22345606.
- diglyceride (1-16:1, 2-18:1) + phosphatidylethanolamine (1-18:0, 2-16:1) <-> triglyceride (1-16:1, 2-18:1, 3-16:1) + 1-acylglycerophosphoethanolamine (18:0) in the erm. PE (1-18:0, 2-16:1) diacylglycerol (1-16:1, 2-18:1) acyltransferase, ER membrane (EC 2.3.1.158), encoded by A0A1D8PCB0. PMID 22345606.
- diglyceride (1-16:1, 2-18:1) + phosphatidylethanolamine (1-18:1, 2-16:1) <-> triglyceride (1-16:1, 2-18:1, 3-16:1) + 1-acylglycerophosphoethanolamine (18:1) in the erm. PE (1-18:1, 2-16:1) diacylglycerol (1-16:1, 2-18:1) acyltransferase, ER membrane (EC 2.3.1.158), encoded by A0A1D8PCB0. PMID 22345606.
- diglyceride (1-16:1, 2-18:1) + phosphatidylcholine (1-16:0, 2-16:1) <-> triglyceride (1-16:1, 2-18:1, 3-16:1) + 1-acylglycerophosphocholine (16:0) in the erm. PC (1-16:0, 2-16:1) diacylglycerol (1-16:1, 2-18:1) acyltransferase, ER membrane (EC 2.3.1.158), encoded by A0A1D8PCB0. PMID 22345606.
- diglyceride (1-16:1, 2-18:1) + phosphatidylcholine (1-16:1, 2-16:1) <-> triglyceride (1-16:1, 2-18:1, 3-16:1) + 1-acylglycerophosphocholine (16:1) in the erm. PC (1-16:1, 2-16:1) diacylglycerol (1-16:1, 2-18:1) acyltransferase, ER membrane (EC 2.3.1.158), encoded by A0A1D8PCB0. PMID 22345606.
- diglyceride (1-16:1, 2-18:1) + phosphatidylcholine (1-18:1, 2-16:1) <-> triglyceride (1-16:1, 2-18:1, 3-16:1) + 1-acylglycerophosphocholine (18:1) in the erm. PC (1-18:1, 2-16:1) diacylglycerol (1-16:1, 2-18:1) acyltransferase, ER membrane (EC 2.3.1.158), encoded by A0A1D8PCB0. PMID 22345606.
- diglyceride (1-16:1, 2-18:1) + phosphatidylcholine (1-18:1, 2-18:1) <-> triglyceride (1-16:1, 2-18:1, 3-18:1) + 1-acylglycerophosphocholine (18:1) in the erm. PC (1-18:1, 2-18:1) diacylglycerol (1-16:1, 2-18:1) acyltransferase, ER membrane (EC 2.3.1.158), encoded by A0A1D8PCB0. PMID 22345606.
- diglyceride (1-16:1, 2-18:1) + phosphatidylethanolamine (1-16:0, 2-18:1) <-> triglyceride (1-16:1, 2-18:1, 3-18:1) + 1-acylglycerophosphoethanolamine (16:0) in the erm. PE (1-16:0, 2-18:1) diacylglycerol (1-16:1, 2-18:1) acyltransferase, ER membrane (EC 2.3.1.158), encoded by A0A1D8PCB0. PMID 22345606.
- diglyceride (1-16:1, 2-18:1) + phosphatidylethanolamine (1-16:1, 2-18:1) <-> triglyceride (1-16:1, 2-18:1, 3-18:1) + 1-acylglycerophosphoethanolamine (16:1) in the erm. PE (1-16:1, 2-18:1) diacylglycerol (1-16:1, 2-18:1) acyltransferase, ER membrane (EC 2.3.1.158), encoded by A0A1D8PCB0. PMID 22345606.
- diglyceride (1-16:1, 2-18:1) + phosphatidylethanolamine (1-18:0, 2-18:1) <-> triglyceride (1-16:1, 2-18:1, 3-18:1) + 1-acylglycerophosphoethanolamine (18:0) in the erm. PE (1-18:0, 2-18:1) diacylglycerol (1-16:1, 2-18:1) acyltransferase, ER membrane (EC 2.3.1.158), encoded by A0A1D8PCB0. PMID 22345606.
- diglyceride (1-16:1, 2-18:1) + phosphatidylethanolamine (1-18:1, 2-18:1) <-> triglyceride (1-16:1, 2-18:1, 3-18:1) + 1-acylglycerophosphoethanolamine (18:1) in the erm. PE (1-18:1, 2-18:1) diacylglycerol (1-16:1, 2-18:1) acyltransferase, ER membrane (EC 2.3.1.158), encoded by A0A1D8PCB0. PMID 22345606.
- diglyceride (1-16:1, 2-18:1) + phosphatidylcholine (1-16:0, 2-18:1) <-> triglyceride (1-16:1, 2-18:1, 3-18:1) + 1-acylglycerophosphocholine (16:0) in the erm. PC (1-16:0, 2-18:1) diacylglycerol (1-16:1, 2-18:1) acyltransferase, ER membrane (EC 2.3.1.158), encoded by A0A1D8PCB0. PMID 22345606.
- diglyceride (1-16:1, 2-18:1) + phosphatidylcholine (1-16:1, 2-18:1) <-> triglyceride (1-16:1, 2-18:1, 3-18:1) + 1-acylglycerophosphocholine (16:1) in the erm. PC (1-16:1, 2-18:1) diacylglycerol (1-16:1, 2-18:1) acyltransferase, ER membrane (EC 2.3.1.158), encoded by A0A1D8PCB0. PMID 22345606.
- diglyceride (1-16:1, 2-18:1) + phosphatidylcholine (1-18:0, 2-18:1) <-> triglyceride (1-16:1, 2-18:1, 3-18:1) + 1-acylglycerophosphocholine (18:0) in the erm. PC (1-18:0, 2-18:1) diacylglycerol (1-16:1, 2-18:1) acyltransferase, ER membrane (EC 2.3.1.158), encoded by A0A1D8PCB0. PMID 22345606.
- diglyceride (1-18:0, 2-18:1) + phosphatidylcholine (1-18:0, 2-16:1) <-> triglyceride (1-18:0, 2-18:1, 3-16:1) + 1-acylglycerophosphocholine (18:0) in the erm. PC (1-18:0, 2-16:1) diacylglycerol (1-18:0, 2-18:1) acyltransferase, ER membrane (EC 2.3.1.158), encoded by A0A1D8PCB0. PMID 22345606.
- diglyceride (1-18:0, 2-18:1) + phosphatidylethanolamine (1-16:0, 2-16:1) <-> triglyceride (1-18:0, 2-18:1, 3-16:1) + 1-acylglycerophosphoethanolamine (16:0) in the erm. PE (1-16:0, 2-16:1) diacylglycerol (1-18:0, 2-18:1) acyltransferase, ER membrane (EC 2.3.1.158), encoded by A0A1D8PCB0. PMID 22345606.
- diglyceride (1-18:0, 2-18:1) + phosphatidylethanolamine (1-16:1, 2-16:1) <-> triglyceride (1-18:0, 2-18:1, 3-16:1) + 1-acylglycerophosphoethanolamine (16:1) in the erm. PE (1-16:1, 2-16:1) diacylglycerol (1-18:0, 2-18:1) acyltransferase, ER membrane (EC 2.3.1.158), encoded by A0A1D8PCB0. PMID 22345606.
- diglyceride (1-18:0, 2-18:1) + phosphatidylethanolamine (1-18:0, 2-16:1) <-> triglyceride (1-18:0, 2-18:1, 3-16:1) + 1-acylglycerophosphoethanolamine (18:0) in the erm. PE (1-18:0, 2-16:1) diacylglycerol (1-18:0, 2-18:1) acyltransferase, ER membrane (EC 2.3.1.158), encoded by A0A1D8PCB0. PMID 22345606.
- diglyceride (1-18:0, 2-18:1) + phosphatidylethanolamine (1-18:1, 2-16:1) <-> triglyceride (1-18:0, 2-18:1, 3-16:1) + 1-acylglycerophosphoethanolamine (18:1) in the erm. PE (1-18:1, 2-16:1) diacylglycerol (1-18:0, 2-18:1) acyltransferase, ER membrane (EC 2.3.1.158), encoded by A0A1D8PCB0. PMID 22345606.
- diglyceride (1-18:0, 2-18:1) + phosphatidylcholine (1-16:0, 2-16:1) <-> triglyceride (1-18:0, 2-18:1, 3-16:1) + 1-acylglycerophosphocholine (16:0) in the erm. PC (1-16:0, 2-16:1) diacylglycerol (1-18:0, 2-18:1) acyltransferase, ER membrane (EC 2.3.1.158), encoded by A0A1D8PCB0. PMID 22345606.
- diglyceride (1-18:0, 2-18:1) + phosphatidylcholine (1-16:1, 2-16:1) <-> triglyceride (1-18:0, 2-18:1, 3-16:1) + 1-acylglycerophosphocholine (16:1) in the erm. PC (1-16:1, 2-16:1) diacylglycerol (1-18:0, 2-18:1) acyltransferase, ER membrane (EC 2.3.1.158), encoded by A0A1D8PCB0. PMID 22345606.
- diglyceride (1-18:0, 2-18:1) + phosphatidylcholine (1-18:1, 2-16:1) <-> triglyceride (1-18:0, 2-18:1, 3-16:1) + 1-acylglycerophosphocholine (18:1) in the erm. PC (1-18:1, 2-16:1) diacylglycerol (1-18:0, 2-18:1) acyltransferase, ER membrane (EC 2.3.1.158), encoded by A0A1D8PCB0. PMID 22345606.
- diglyceride (1-18:0, 2-18:1) + phosphatidylcholine (1-18:1, 2-18:1) <-> triglyceride (1-18:0, 2-18:1, 3-18:1) + 1-acylglycerophosphocholine (18:1) in the erm. PC (1-18:1, 2-18:1) diacylglycerol (1-18:0, 2-18:1) acyltransferase, ER membrane (EC 2.3.1.158), encoded by A0A1D8PCB0. PMID 22345606.
- diglyceride (1-18:0, 2-18:1) + phosphatidylethanolamine (1-16:0, 2-18:1) <-> triglyceride (1-18:0, 2-18:1, 3-18:1) + 1-acylglycerophosphoethanolamine (16:0) in the erm. PE (1-16:0, 2-18:1) diacylglycerol (1-18:0, 2-18:1) acyltransferase, ER membrane (EC 2.3.1.158), encoded by A0A1D8PCB0. PMID 22345606.
- diglyceride (1-18:0, 2-18:1) + phosphatidylethanolamine (1-16:1, 2-18:1) <-> triglyceride (1-18:0, 2-18:1, 3-18:1) + 1-acylglycerophosphoethanolamine (16:1) in the erm. PE (1-16:1, 2-18:1) diacylglycerol (1-18:0, 2-18:1) acyltransferase, ER membrane (EC 2.3.1.158), encoded by A0A1D8PCB0. PMID 22345606.
- diglyceride (1-18:0, 2-18:1) + phosphatidylethanolamine (1-18:0, 2-18:1) <-> triglyceride (1-18:0, 2-18:1, 3-18:1) + 1-acylglycerophosphoethanolamine (18:0) in the erm. PE (1-18:0, 2-18:1) diacylglycerol (1-18:0, 2-18:1) acyltransferase, ER membrane (EC 2.3.1.158), encoded by A0A1D8PCB0. PMID 22345606.
- diglyceride (1-18:0, 2-18:1) + phosphatidylethanolamine (1-18:1, 2-18:1) <-> triglyceride (1-18:0, 2-18:1, 3-18:1) + 1-acylglycerophosphoethanolamine (18:1) in the erm. PE (1-18:1, 2-18:1) diacylglycerol (1-18:0, 2-18:1) acyltransferase, ER membrane (EC 2.3.1.158), encoded by A0A1D8PCB0. PMID 22345606.
- diglyceride (1-18:0, 2-18:1) + phosphatidylcholine (1-16:0, 2-18:1) <-> triglyceride (1-18:0, 2-18:1, 3-18:1) + 1-acylglycerophosphocholine (16:0) in the erm. PC (1-16:0, 2-18:1) diacylglycerol (1-18:0, 2-18:1) acyltransferase, ER membrane (EC 2.3.1.158), encoded by A0A1D8PCB0. PMID 22345606.
- diglyceride (1-18:0, 2-18:1) + phosphatidylcholine (1-16:1, 2-18:1) <-> triglyceride (1-18:0, 2-18:1, 3-18:1) + 1-acylglycerophosphocholine (16:1) in the erm. PC (1-16:1, 2-18:1) diacylglycerol (1-18:0, 2-18:1) acyltransferase, ER membrane (EC 2.3.1.158), encoded by A0A1D8PCB0. PMID 22345606.
- diglyceride (1-18:0, 2-18:1) + phosphatidylcholine (1-18:0, 2-18:1) <-> triglyceride (1-18:0, 2-18:1, 3-18:1) + 1-acylglycerophosphocholine (18:0) in the erm. PC (1-18:0, 2-18:1) diacylglycerol (1-18:0, 2-18:1) acyltransferase, ER membrane (EC 2.3.1.158), encoded by A0A1D8PCB0. PMID 22345606.
- diglyceride (1-18:1, 2-18:1) + phosphatidylcholine (1-18:0, 2-16:1) <-> triglyceride (1-18:1, 2-18:1, 3-16:1) + 1-acylglycerophosphocholine (18:0) in the erm. PC (1-18:0, 2-16:1) diacylglycerol (1-18:1, 2-18:1) acyltransferase, ER membrane (EC 2.3.1.158), encoded by A0A1D8PCB0. PMID 22345606.
- diglyceride (1-18:1, 2-18:1) + phosphatidylethanolamine (1-16:0, 2-16:1) <-> triglyceride (1-18:1, 2-18:1, 3-16:1) + 1-acylglycerophosphoethanolamine (16:0) in the erm. PE (1-16:0, 2-16:1) diacylglycerol (1-18:1, 2-18:1) acyltransferase, ER membrane (EC 2.3.1.158), encoded by A0A1D8PCB0. PMID 22345606.
- diglyceride (1-18:1, 2-18:1) + phosphatidylethanolamine (1-16:1, 2-16:1) <-> triglyceride (1-18:1, 2-18:1, 3-16:1) + 1-acylglycerophosphoethanolamine (16:1) in the erm. PE (1-16:1, 2-16:1) diacylglycerol (1-18:1, 2-18:1) acyltransferase, ER membrane (EC 2.3.1.158), encoded by A0A1D8PCB0. PMID 22345606.
- diglyceride (1-18:1, 2-18:1) + phosphatidylethanolamine (1-18:0, 2-16:1) <-> triglyceride (1-18:1, 2-18:1, 3-16:1) + 1-acylglycerophosphoethanolamine (18:0) in the erm. PE (1-18:0, 2-16:1) diacylglycerol (1-18:1, 2-18:1) acyltransferase, ER membrane (EC 2.3.1.158), encoded by A0A1D8PCB0. PMID 22345606.
- diglyceride (1-18:1, 2-18:1) + phosphatidylethanolamine (1-18:1, 2-16:1) <-> triglyceride (1-18:1, 2-18:1, 3-16:1) + 1-acylglycerophosphoethanolamine (18:1) in the erm. PE (1-18:1, 2-16:1) diacylglycerol (1-18:1, 2-18:1) acyltransferase, ER membrane (EC 2.3.1.158), encoded by A0A1D8PCB0. PMID 22345606.
- diglyceride (1-18:1, 2-18:1) + phosphatidylcholine (1-16:0, 2-16:1) <-> triglyceride (1-18:1, 2-18:1, 3-16:1) + 1-acylglycerophosphocholine (16:0) in the erm. PC (1-16:0, 2-16:1) diacylglycerol (1-18:1, 2-18:1) acyltransferase, ER membrane (EC 2.3.1.158), encoded by A0A1D8PCB0. PMID 22345606.
- diglyceride (1-18:1, 2-18:1) + phosphatidylcholine (1-16:1, 2-16:1) <-> triglyceride (1-18:1, 2-18:1, 3-16:1) + 1-acylglycerophosphocholine (16:1) in the erm. PC (1-16:1, 2-16:1) diacylglycerol (1-18:1, 2-18:1) acyltransferase, ER membrane (EC 2.3.1.158), encoded by A0A1D8PCB0. PMID 22345606.
- diglyceride (1-18:1, 2-18:1) + phosphatidylcholine (1-18:1, 2-16:1) <-> triglyceride (1-18:1, 2-18:1, 3-16:1) + 1-acylglycerophosphocholine (18:1) in the erm. PC (1-18:1, 2-16:1) diacylglycerol (1-18:1, 2-18:1) acyltransferase, ER membrane (EC 2.3.1.158), encoded by A0A1D8PCB0. PMID 22345606.
- diglyceride (1-18:1, 2-18:1) + phosphatidylcholine (1-18:1, 2-18:1) <-> triglyceride (1-18:1, 2-18:1, 3-18:1) + 1-acylglycerophosphocholine (18:1) in the erm. PC (1-18:1, 2-18:1) diacylglycerol (1-18:1, 2-18:1) acyltransferase, ER membrane (EC 2.3.1.158), encoded by A0A1D8PCB0. PMID 22345606.
- diglyceride (1-18:1, 2-18:1) + phosphatidylethanolamine (1-16:0, 2-18:1) <-> triglyceride (1-18:1, 2-18:1, 3-18:1) + 1-acylglycerophosphoethanolamine (16:0) in the erm. PE (1-16:0, 2-18:1) diacylglycerol (1-18:1, 2-18:1) acyltransferase, ER membrane (EC 2.3.1.158), encoded by A0A1D8PCB0. PMID 22345606.
- diglyceride (1-18:1, 2-18:1) + phosphatidylethanolamine (1-16:1, 2-18:1) <-> triglyceride (1-18:1, 2-18:1, 3-18:1) + 1-acylglycerophosphoethanolamine (16:1) in the erm. PE (1-16:1, 2-18:1) diacylglycerol (1-18:1, 2-18:1) acyltransferase, ER membrane (EC 2.3.1.158), encoded by A0A1D8PCB0. PMID 22345606.
- diglyceride (1-18:1, 2-18:1) + phosphatidylethanolamine (1-18:0, 2-18:1) <-> triglyceride (1-18:1, 2-18:1, 3-18:1) + 1-acylglycerophosphoethanolamine (18:0) in the erm. PE (1-18:0, 2-18:1) diacylglycerol (1-18:1, 2-18:1) acyltransferase, ER membrane (EC 2.3.1.158), encoded by A0A1D8PCB0. PMID 22345606.
- diglyceride (1-18:1, 2-18:1) + phosphatidylethanolamine (1-18:1, 2-18:1) <-> triglyceride (1-18:1, 2-18:1, 3-18:1) + 1-acylglycerophosphoethanolamine (18:1) in the erm. PE (1-18:1, 2-18:1) diacylglycerol (1-18:1, 2-18:1) acyltransferase, ER membrane (EC 2.3.1.158), encoded by A0A1D8PCB0. PMID 22345606.
- diglyceride (1-18:1, 2-18:1) + phosphatidylcholine (1-16:0, 2-18:1) <-> triglyceride (1-18:1, 2-18:1, 3-18:1) + 1-acylglycerophosphocholine (16:0) in the erm. PC (1-16:0, 2-18:1) diacylglycerol (1-18:1, 2-18:1) acyltransferase, ER membrane (EC 2.3.1.158), encoded by A0A1D8PCB0. PMID 22345606.
- diglyceride (1-18:1, 2-18:1) + phosphatidylcholine (1-16:1, 2-18:1) <-> triglyceride (1-18:1, 2-18:1, 3-18:1) + 1-acylglycerophosphocholine (16:1) in the erm. PC (1-16:1, 2-18:1) diacylglycerol (1-18:1, 2-18:1) acyltransferase, ER membrane (EC 2.3.1.158), encoded by A0A1D8PCB0. PMID 22345606.
- diglyceride (1-18:1, 2-18:1) + phosphatidylcholine (1-18:0, 2-18:1) <-> triglyceride (1-18:1, 2-18:1, 3-18:1) + 1-acylglycerophosphocholine (18:0) in the erm. PC (1-18:0, 2-18:1) diacylglycerol (1-18:1, 2-18:1) acyltransferase, ER membrane (EC 2.3.1.158), encoded by A0A1D8PCB0. PMID 22345606.
- palmitoleoyl-CoA(4-) + diglyceride (1-16:0, 2-18:1) -> CoA + triglyceride (1-16:0, 2-18:1, 3-16:1) in the erm. diacylglycerol acyltransferase (1-16:0, 2-18:1, 3-16:1), ER membrane (EC 2.3.1.20, 2.3.1.22, 2.3.1.26), encoded by Q59Z52 or Q59SS8. PMID 22345606.
- palmitoleoyl-CoA(4-) + diglyceride (1-16:1, 2-16:1) -> CoA + triglyceride (1-16:1, 2-16:1, 3-16:1) in the erm. diacylglycerol acyltransferase (1-16:1, 2-16:1, 3-16:1), ER membrane (EC 2.3.1.20, 2.3.1.22, 2.3.1.26), encoded by Q59Z52 or Q59SS8. PMID 22345606.
- palmitoleoyl-CoA(4-) + diglyceride (1-16:1, 2-18:1) -> CoA + triglyceride (1-16:1, 2-18:1, 3-16:1) in the erm. diacylglycerol acyltransferase (1-16:1, 2-18:1, 3-16:1), ER membrane (EC 2.3.1.20, 2.3.1.22, 2.3.1.26), encoded by Q59Z52 or Q59SS8. PMID 22345606.
- palmitoleoyl-CoA(4-) + diglyceride (1-18:0, 2-16:1) -> CoA + triglyceride (1-18:0, 2-16:1, 3-16:1) in the erm. diacylglycerol acyltransferase (1-18:0, 2-16:1, 3-16:1), ER membrane (EC 2.3.1.20, 2.3.1.22, 2.3.1.26), encoded by Q59Z52 or Q59SS8. PMID 22345606.
- palmitoleoyl-CoA(4-) + diglyceride (1-18:0, 2-18:1) -> CoA + triglyceride (1-18:0, 2-18:1, 3-16:1) in the erm. diacylglycerol acyltransferase (1-18:0, 2-18:1, 3-16:1), ER membrane (EC 2.3.1.20, 2.3.1.22, 2.3.1.26), encoded by Q59Z52 or Q59SS8. PMID 22345606.
- palmitoleoyl-CoA(4-) + diglyceride (1-18:1, 2-16:1) -> CoA + triglyceride (1-18:1, 2-16:1, 3-16:1) in the erm. diacylglycerol acyltransferase (1-18:1, 2-16:1, 3-16:1), ER membrane (EC 2.3.1.20, 2.3.1.22, 2.3.1.26), encoded by Q59Z52 or Q59SS8. PMID 22345606.
- palmitoleoyl-CoA(4-) + diglyceride (1-18:1, 2-18:1) -> CoA + triglyceride (1-18:1, 2-18:1, 3-16:1) in the erm. diacylglycerol acyltransferase (1-18:1, 2-18:1, 3-16:1), ER membrane (EC 2.3.1.20, 2.3.1.22, 2.3.1.26), encoded by Q59Z52 or Q59SS8. PMID 22345606.
- stearoyl-CoA + diglyceride (1-16:0, 2-16:1) -> CoA + triglyceride (1-16:0, 2-16:1, 3-18:0) in the erm. diacylglycerol acyltransferase (1-16:0, 2-16:1, 3-18:0), ER membrane (EC 2.3.1.20, 2.3.1.22, 2.3.1.26), encoded by Q59Z52 or Q59SS8. PMID 22345606.
- stearoyl-CoA + diglyceride (1-16:0, 2-18:1) -> CoA + triglyceride (1-16:0, 2-18:1, 3-18:0) in the erm. diacylglycerol acyltransferase (1-16:0, 2-18:1, 3-18:0), ER membrane (EC 2.3.1.20, 2.3.1.22, 2.3.1.26), encoded by Q59Z52 or Q59SS8. PMID 22345606.
- stearoyl-CoA + diglyceride (1-16:1, 2-16:1) -> CoA + triglyceride (1-16:1, 2-16:1, 3-18:0) in the erm. diacylglycerol acyltransferase (1-16:1, 2-16:1, 3-18:0), ER membrane (EC 2.3.1.20, 2.3.1.22, 2.3.1.26), encoded by Q59Z52 or Q59SS8. PMID 22345606.
- stearoyl-CoA + diglyceride (1-16:1, 2-18:1) -> CoA + triglyceride (1-16:1, 2-18:1, 3-18:0) in the erm. diacylglycerol acyltransferase (1-16:1, 2-18:1, 3-18:0), ER membrane (EC 2.3.1.20, 2.3.1.22, 2.3.1.26), encoded by Q59Z52 or Q59SS8. PMID 22345606.
- stearoyl-CoA + diglyceride (1-18:0, 2-16:1) -> CoA + triglyceride (1-18:0, 2-16:1, 3-18:0) in the erm. diacylglycerol acyltransferase (1-18:0, 2-16:1, 3-18:0), ER membrane (EC 2.3.1.20, 2.3.1.22, 2.3.1.26), encoded by Q59Z52 or Q59SS8. PMID 22345606.
- stearoyl-CoA + diglyceride (1-18:0, 2-18:1) -> CoA + triglyceride (1-18:0, 2-18:1, 3-18:0) in the erm. diacylglycerol acyltransferase (1-18:0, 2-18:1, 3-18:0), ER membrane (EC 2.3.1.20, 2.3.1.22, 2.3.1.26), encoded by Q59Z52 or Q59SS8. PMID 22345606.
- stearoyl-CoA + diglyceride (1-18:1, 2-16:1) -> CoA + triglyceride (1-18:1, 2-16:1, 3-18:0) in the erm. diacylglycerol acyltransferase (1-18:1, 2-16:1, 3-18:0), ER membrane (EC 2.3.1.20, 2.3.1.22, 2.3.1.26), encoded by Q59Z52 or Q59SS8. PMID 22345606.
- stearoyl-CoA + diglyceride (1-18:1, 2-18:1) -> CoA + triglyceride (1-18:1, 2-18:1, 3-18:0) in the erm. diacylglycerol acyltransferase (1-18:1, 2-18:1, 3-18:0), ER membrane (EC 2.3.1.20, 2.3.1.22, 2.3.1.26), encoded by Q59Z52 or Q59SS8. PMID 22345606.
- oleoyl-CoA + diglyceride (1-16:0, 2-16:1) -> CoA + triglyceride (1-16:0, 2-16:1, 3-18:1) in the erm. diacylglycerol acyltransferase (1-16:0, 2-16:1, 3-18:1), ER membrane (EC 2.3.1.20, 2.3.1.22, 2.3.1.26), encoded by Q59Z52 or Q59SS8. PMID 22345606.
- oleoyl-CoA + diglyceride (1-16:0, 2-18:1) -> CoA + triglyceride (1-16:0, 2-18:1, 3-18:1) in the erm. diacylglycerol acyltransferase (1-16:0, 2-18:1, 3-18:1), ER membrane (EC 2.3.1.20, 2.3.1.22, 2.3.1.26), encoded by Q59Z52 or Q59SS8. PMID 22345606.
- oleoyl-CoA + diglyceride (1-16:1, 2-16:1) -> CoA + triglyceride (1-16:1, 2-16:1, 3-18:1) in the erm. diacylglycerol acyltransferase (1-16:1, 2-16:1, 3-18:1), ER membrane (EC 2.3.1.20, 2.3.1.22, 2.3.1.26), encoded by Q59Z52 or Q59SS8. PMID 22345606.
- oleoyl-CoA + diglyceride (1-16:1, 2-18:1) -> CoA + triglyceride (1-16:1, 2-18:1, 3-18:1) in the erm. diacylglycerol acyltransferase (1-16:1, 2-18:1, 3-18:1), ER membrane (EC 2.3.1.20, 2.3.1.22, 2.3.1.26), encoded by Q59Z52 or Q59SS8. PMID 22345606.
- oleoyl-CoA + diglyceride (1-18:0, 2-16:1) -> CoA + triglyceride (1-18:0, 2-16:1, 3-18:1) in the erm. diacylglycerol acyltransferase (1-18:0, 2-16:1, 3-18:1), ER membrane (EC 2.3.1.20, 2.3.1.22, 2.3.1.26), encoded by Q59Z52 or Q59SS8. PMID 22345606.
- oleoyl-CoA + diglyceride (1-18:0, 2-18:1) -> CoA + triglyceride (1-18:0, 2-18:1, 3-18:1) in the erm. diacylglycerol acyltransferase (1-18:0, 2-18:1, 3-18:1), ER membrane (EC 2.3.1.20, 2.3.1.22, 2.3.1.26), encoded by Q59Z52 or Q59SS8. PMID 22345606.
- oleoyl-CoA + diglyceride (1-18:1, 2-16:1) -> CoA + triglyceride (1-18:1, 2-16:1, 3-18:1) in the erm. diacylglycerol acyltransferase (1-18:1, 2-16:1, 3-18:1), ER membrane (EC 2.3.1.20, 2.3.1.22, 2.3.1.26), encoded by Q59Z52 or Q59SS8. PMID 22345606.
- oleoyl-CoA + diglyceride (1-18:1, 2-18:1) -> CoA + triglyceride (1-18:1, 2-18:1, 3-18:1) in the erm. diacylglycerol acyltransferase (1-18:1, 2-18:1, 3-18:1), ER membrane (EC 2.3.1.20, 2.3.1.22, 2.3.1.26), encoded by Q59Z52 or Q59SS8. PMID 22345606.
- H2O + 1-acyl-sn-glycerol 3-phosphate (16:0) -> 2 H+ + phosphate + 1-monoglyceride (16:0) in the cytosol. lysoPA phosphatase (16:0), cytoplasm, encoded by Q5AK98. PMID 22345606. model.S(601,1914) curated (PR #222)
- H2O + 1-acyl-sn-glycerol 3-phosphate (16:1) -> 2 H+ + phosphate + 1-monoglyceride (16:1) in the cytosol. lysoPA phosphatase (16:1), cytoplasm, encoded by Q5AK98. PMID 22345606. model.S(601,1915) curated (PR #222)
- H2O + 1-acyl-sn-glycerol 3-phosphate (18:0) -> 2 H+ + phosphate + 1-monoglyceride (18:0) in the cytosol. lysoPA phosphatase (18:0), cytoplasm, encoded by Q5AK98. PMID 22345606. model.S(601,1916) curated (PR #222)
- H2O + 1-acyl-sn-glycerol 3-phosphate (18:1) -> 2 H+ + phosphate + 1-monoglyceride (18:1) in the cytosol. lysoPA phosphatase (18:1), cytoplasm, encoded by Q5AK98. PMID 22345606. model.S(601,1917) curated (PR #222)
- H2O + 1-acyl-sn-glycerol 3-phosphate (16:0) -> phosphate + 2 H+ + 1-monoglyceride (16:0) in the vm. lysoPA phosphatase (16:0), vacuolar membrane (EC 3.1.3.4, 3.1.3.81), encoded by A0A1D8PPA6. PMID 22345606. model.S(1658,1918) curated (PR #222)
- H2O + 1-acyl-sn-glycerol 3-phosphate (16:1) -> phosphate + 2 H+ + 1-monoglyceride (16:1) in the vm. lysoPA phosphatase (16:1), vacuolar membrane (EC 3.1.3.4, 3.1.3.81), encoded by A0A1D8PPA6. PMID 22345606. model.S(1658,1919) curated (PR #222)
- H2O + 1-acyl-sn-glycerol 3-phosphate (18:0) -> phosphate + 2 H+ + 1-monoglyceride (18:0) in the vm. lysoPA phosphatase (18:0), vacuolar membrane (EC 3.1.3.4, 3.1.3.81), encoded by A0A1D8PPA6. PMID 22345606. model.S(1658,1920) curated (PR #222)
- H2O + 1-acyl-sn-glycerol 3-phosphate (18:1) -> phosphate + 2 H+ + 1-monoglyceride (18:1) in the vm. lysoPA phosphatase (18:1), vacuolar membrane (EC 3.1.3.4, 3.1.3.81), encoded by A0A1D8PPA6. PMID 22345606. model.S(1658,1921) curated (PR #222)
- H2O + diglyceride (1-16:0, 2-18:1) -> H+ + 1-monoglyceride (16:0) + oleate in the mitochondrion. DAG lipase (1-16:0, 2-18:1), mitochondrion (EC 3.1.1.3), encoded by Q5AI09. PMID 22345606.
- H2O + diglyceride (1-16:1, 2-18:1) -> H+ + oleate + 1-monoglyceride (16:1) in the mitochondrion. DAG lipase (1-16:1, 2-18:1), mitochondrion (EC 3.1.1.3), encoded by Q5AI09. PMID 22345606.
- H2O + diglyceride (1-18:0, 2-18:1) -> H+ + oleate + 1-monoglyceride (18:0) in the mitochondrion. DAG lipase (1-18:0, 2-18:1), mitochondrion (EC 3.1.1.3), encoded by Q5AI09. PMID 22345606.
- H2O + diglyceride (1-18:1, 2-18:1) -> H+ + oleate + 1-monoglyceride (18:1) in the mitochondrion. DAG lipase (1-18:1, 2-18:1), mitochondrion (EC 3.1.1.3), encoded by Q5AI09. PMID 22345606.
- H2O + phosphatidylcholine (1-16:0, 2-16:1) -> H+ + palmitoleate + 1-acylglycerophosphocholine (16:0) in the lp. PC phospholipase A2 (1-16:0, 2-16:1), lipid particle (EC 3.1.1.3), encoded by A0A1D8PIX8. PMID 22345606.
- H2O + phosphatidylcholine (1-16:1, 2-16:1) -> H+ + palmitoleate + 1-acylglycerophosphocholine (16:1) in the lp. PC phospholipase A2 (1-16:1, 2-16:1), lipid particle (EC 3.1.1.3), encoded by A0A1D8PIX8. PMID 22345606.
- H2O + phosphatidylcholine (1-18:0, 2-16:1) -> H+ + palmitoleate + 1-acylglycerophosphocholine (18:0) in the lp. PC phospholipase A2 (1-18:0, 2-16:1), lipid particle (EC 3.1.1.3), encoded by A0A1D8PIX8. PMID 22345606.
- H2O + phosphatidylcholine (1-18:1, 2-16:1) -> H+ + palmitoleate + 1-acylglycerophosphocholine (18:1) in the lp. PC phospholipase A2 (1-18:1, 2-16:1), lipid particle (EC 3.1.1.3), encoded by A0A1D8PIX8. PMID 22345606.
- H2O + phosphatidylcholine (1-16:0, 2-18:1) -> H+ + oleate + 1-acylglycerophosphocholine (16:0) in the lp. PC phospholipase A2 (1-16:0, 2-18:1), lipid particle (EC 3.1.1.3), encoded by A0A1D8PIX8. PMID 22345606.
- H2O + phosphatidylcholine (1-16:1, 2-18:1) -> H+ + oleate + 1-acylglycerophosphocholine (16:1) in the lp. PC phospholipase A2 (1-16:1, 2-18:1), lipid particle (EC 3.1.1.3), encoded by A0A1D8PIX8. PMID 22345606.
- H2O + phosphatidylcholine (1-18:0, 2-18:1) -> H+ + oleate + 1-acylglycerophosphocholine (18:0) in the lp. PC phospholipase A2 (1-18:0, 2-18:1), lipid particle (EC 3.1.1.3), encoded by A0A1D8PIX8. PMID 22345606.
- H2O + phosphatidylcholine (1-18:1, 2-18:1) -> H+ + oleate + 1-acylglycerophosphocholine (18:1) in the lp. PC phospholipase A2 (1-18:1, 2-18:1), lipid particle (EC 3.1.1.3), encoded by A0A1D8PIX8. PMID 22345606.
- H2O + phosphatidylethanolamine (1-16:0, 2-16:1) -> H+ + palmitoleate + 1-acylglycerophosphoethanolamine (16:0) in the lp. PE phospholipase A2 (1-16:0, 2-16:1), lipid particle (EC 3.1.1.3), encoded by A0A1D8PIX8. PMID 22345606.
- oleoyl-CoA + 1-acylglycerophosphoethanolamine (16:0) -> CoA + phosphatidylethanolamine (1-16:0, 2-18:1) in the lp. lysoPE (1-16:0) oleoyl-CoA acyltransferase, lipid particle (EC 3.1.1.3), encoded by A0A1D8PL60. PMID 20016004.
- H2O + phosphatidylethanolamine (1-16:0, 2-18:1) -> H+ + oleate + 1-acylglycerophosphoethanolamine (16:0) in the lp. PE phospholipase A2 (1-16:0, 2-18:1), lipid particle (EC 3.1.1.3), encoded by A0A1D8PIX8. PMID 22345606.
- H2O + phosphatidylethanolamine (1-16:1, 2-16:1) -> H+ + palmitoleate + 1-acylglycerophosphoethanolamine (16:1) in the lp. PE phospholipase A2 (1-16:1, 2-16:1), lipid particle (EC 3.1.1.3), encoded by A0A1D8PIX8. PMID 22345606.
- oleoyl-CoA + 1-acylglycerophosphoethanolamine (16:1) -> CoA + phosphatidylethanolamine (1-16:1, 2-18:1) in the lp. lysoPE (1-16:1) oleoyl-CoA acyltransferase, lipid particle (EC 3.1.1.3), encoded by A0A1D8PL60. PMID 20016004.